One subsystem of 1124_or_mb1_mdr_rdr_dp_mb2_lib_bz_fix (JorgeAEP/JorgeEspejel_MasterThesis), a genome-scale metabolic model of an organism or community that the file does not name: 4 reactions and 7 genes.
The model file names no subsystems; reactions are grouped by the subsystem or pathway that their identifiers have in BiGG, VMH, KEGG or MetaCyc, so a group may be only a fragment of its pathway.

reaction | equation | compartment | EC | gene rule | PMID
Menaquinone cytochrome oxidoreductase (periplasmic) 3 proton translocated / 2e- | 2 Ferricytochrome c [cytosol] + H+ [cytosol] + Menaquinol 8 [cytosol] → 2 Ferrocytochrome C [cytosol] + 3 H+ [periplasm] + Menaquinone 8 [cytosol] | several | - | NDLJNA_01636 and NDLJNA_01637 | -
Menaquinone:FAD oxidoreductase | FADH2 + Menaquinone 8 → FAD + Menaquinol 8 | cytosol | - | NDLJNA_01808 or NDLJNA_03803 or (NDLJNA_01809 and NDLJNA_03803) | -
Formate Dehydrogenase (menaquinone-8) (periplasm) 2 protons | Formate [periplasm] + 3 H+ [cytosol] + Menaquinone 8 [cytosol] → CO2 [periplasm] + 2 H+ [periplasm] + Menaquinol 8 [cytosol] | several | 1.2.2.1 | NDLJNA_03699 | -
Hydrogenase (menaquinone8: 2 protons) | Hydrogen [cytosol] + 2 H+ [cytosol] + Menaquinone 8 [cytosol] → 2 H+ [extracellular space] + Menaquinol 8 [cytosol] | several | - | NDLJNA_00662 | -

Genes: NDLJNA_01636, NDLJNA_01637, NDLJNA_01808, NDLJNA_03803, NDLJNA_01809, NDLJNA_03699, NDLJNA_00662

Subsystem: Energy Metabolism